A KEGG organism pathway
Organism: Alteromonas mediterranea U7 (Prokaryotes > Bacteria > other Gammaproteobacteria > Alteromonas)
Projected from a reference pathway through KEGG orthologs, so not all of it need apply to this organism.

## Reaction sequence 1
(1) Acetyl-CoA <=> Acetyl phosphate. Acetyl-CoA + Orthophosphate <=> CoA + Acetyl phosphate (R00230, EC 2.3.1.8). Catalysed by phosphate acetyltransferase: I876_07085.
(2) Acetyl phosphate <=> Acetate. ATP + Acetate <=> ADP + Acetyl phosphate (R00315, EC 2.7.2.1). Catalysed by acetate kinase: I876_07080.

## Further reactions
- L-Cysteate => Taurine. L-Cysteate <=> Taurine + CO2 (R01682, EC 4.1.1.15). Catalysed by glutamate decarboxylase: I876_17740.
- L-Glutamate => 2-Oxoglutarate. L-Glutamate + NAD+ + H2O <=> 2-Oxoglutarate + Ammonia + NADH + H+ (R00243, EC 1.4.1.2). Catalysed by glutamate dehydrogenase: I876_10205.
- Taurine => 5-L-Glutamyl-taurine. (5-L-Glutamyl)-peptide + Taurine <=> Peptide + 5-L-Glutamyl-taurine (R01687, EC 2.3.2.2). Catalysed by gamma-glutamyltranspeptidase / glutathione hydrolase: I876_02315, I876_11110, I876_02840.
- L-Alanine <=> Pyruvate. L-Alanine + NAD+ + H2O <=> Pyruvate + Ammonia + NADH + H+ (R00396, EC 1.4.1.1). Catalysed by alanine dehydrogenase: I876_10765.
- 3-Sulfino-L-alanine => Hypotaurine. 3-Sulfino-L-alanine <=> Hypotaurine + CO2 (R02466, EC 4.1.1.15). Catalysed by glutamate decarboxylase: I876_17740.

Name of this pathway: Taurine and hypotaurine metabolism - Alteromonas mediterranea U7
KEGG pathway amae00430
Class: Metabolism > Metabolism of other amino acids

## Modules complete in this genome
- Phosphate acetyltransferase-acetate kinase pathway, acetyl-CoA => acetate (M00579)
